One subsystem of blankName (SysBioChalmers/Yarrowia_Multifactor), a genome-scale metabolic model of Yarrowia lipolytica CLIB122: 134 reactions and 56 genes.

reaction | equation | compartment | EC | gene rule | PMID
adenylate cyclase | ATP + 0.0137013 prot_Q6CE40 → diphosphate + 3',5'-cyclic AMP | cytoplasm | - | YALI0B18759g | -
3',5'-cyclic-nucleotide phosphodiesterase | H2O + 3',5'-cyclic AMP + 2.42299 prot_Q6C3S3 → H+_p+1 + AMP | cytoplasm | - | YALI0E32527g | -
adenosine monophosphate deaminase | H+_p+1 + H2O + AMP + 6.41219 prot_Q6C690 → ammonium + IMP | cytoplasm | - | YALI0E11495g | -
adenylosuccinate synthase | GTP + L-aspartate + IMP + 2.40621 prot_Q6C482 → 2 H+_p+1 + adenylo-succinate + GDP + phosphate | cytoplasm | - | YALI0E28963g | -
allantoinase (reversible) | H+_p+1 + allantoate + 1.26289 prot_Q6C0N2 → allantoin + H2O | cytoplasm | - | YALI0F23243g | -
allantoinase | allantoin + H2O + 0.0328307 prot_Q6C0N2 → H+_p+1 + allantoate | cytoplasm | - | YALI0F23243g | -
Ap4A hydrolase (reversible) | 2 H+_p+1 + 2 ADP + 1.43722 prot_B5FVG6 → P(1),P(4)-bis(5'-adenosyl) tetraphosphate + H2O | cytoplasm | - | YALI0E32736g | -
Ap4A hydrolase | P(1),P(4)-bis(5'-adenosyl) tetraphosphate + H2O + 1.39347 prot_B5FVG6 → 2 H+_p+1 + 2 ADP | cytoplasm | - | YALI0E32736g | -
ATP adenylyltransferase | H+_p+1 + ATP + ADP + 0.106713 prot_Q6BZW6 → P(1),P(4)-bis(5'-adenosyl) tetraphosphate + phosphate | cytoplasm | - | YALI0F30349g | -
ATP adenylyltransferase | H+_p+1 + ADP + GTP + 0.106713 prot_Q6BZW6 → P1-(5'-adenosyl),P4-(5'-guanosyl) tetraphosphate + phosphate | cytoplasm | - | YALI0F30349g | -
ATP adenylyltransferase | H+_p+1 + GTP + GDP + 3.65521 prot_Q6BZW6 → P(1),P(4)-bis(5'-guanosyl) tetraphosphate + phosphate | cytoplasm | - | YALI0F30349g | -
guanine deaminase | H+_p+1 + H2O + guanine + 0.0213739 prot_Q6C4L7 → ammonium + 9H-xanthine | cytoplasm | - | YALI0E25740g | -
xanthine phosphoribosyltransferase | PRPP + 9H-xanthine + 19.0082 prot_Q6C5M6 → diphosphate + xanthosine-5-phosphate | cytoplasm | - | YALI0E16753g | -
5'-nucleotidase (XMP) | H2O + xanthosine-5-phosphate + 1.91005 prot_Q6CHJ3 → phosphate + xanthosine | cytoplasm | - | YALI0A08217g | -
purine-nucleoside phosphorylase (xanthosine) | phosphate + xanthosine + 0.0779856 prot_Q6BZX6 → 9H-xanthine + alpha-D-ribose 1-phosphate | cytoplasm | - | YALI0F30129g | -
purine-nucleoside phosphorylase (xanthosine) (reversible) | 9H-xanthine + alpha-D-ribose 1-phosphate + 0.0738264 prot_Q6BZX6 → phosphate + xanthosine | cytoplasm | - | YALI0F30129g | -
xanthine dehydrogenase | NAD + H2O + 9H-xanthine + 0.192608 prot_Q6CDL9 → H+_p+1 + NADH + urate | cytoplasm | - | YALI0B22924g | -
phosphoribosyl amino imidazolesuccinocarbozamide synthetase (reversible) | H+_p+1 + ADP + 5'-phosphoribosyl-4-(N-succinocarboxamide)-5-aminoimidazole + phosphate + 4.52004 prot_Q6C3Q2 → ATP + L-aspartate + phosphoribosyl-carboxy-aminoimidazole | cytoplasm | - | YALI0E33033g | -
phosphoribosyl amino imidazolesuccinocarbozamide synthetase | ATP + L-aspartate + phosphoribosyl-carboxy-aminoimidazole + 4.35539 prot_Q6C3Q2 → H+_p+1 + ADP + 5'-phosphoribosyl-4-(N-succinocarboxamide)-5-aminoimidazole + phosphate | cytoplasm | - | YALI0E33033g | -
adenylosuccinate lyase (AICAR) | 5'-phosphoribosyl-4-(N-succinocarboxamide)-5-aminoimidazole + 2.01445 prot_Q6CE97 → AICAR + fumarate | cytoplasm | - | YALI0B17402g | -
phosphoribosylaminoimidazolecarboxamide formyltransferase | AICAR + 10-formyl-THF + 3.61256 prot_Q6C7Y2 → THF + phosphoribosyl-formamido-carboxamide | cytoplasm | - | YALI0D24409g | -
phosphoribosylaminoimidazolecarboxamide formyltransferase (reversible) | THF + phosphoribosyl-formamido-carboxamide + 135.199 prot_Q6C7Y2 → AICAR + 10-formyl-THF | cytoplasm | - | YALI0D24409g | -
glycinamide ribotide transformylase | 10-formyl-THF + 5-phospho-ribosyl-glycineamide + 45.3584 prot_Q6CAG1 → H+_p+1 + 5'-phosphoribosyl-N-formylglycineamide + THF | cytoplasm | - | YALI0D03069g | -
5'-phosphoribosylformyl glycinamidine synthetase | L-glutamine + ATP + 5'-phosphoribosyl-N-formylglycineamide + H2O + 3.14399 prot_Q6BZY1 → H+_p+1 + ADP + 5'-phosphoribosyl-N-formylglycineamidine + phosphate + L-glutamate | cytoplasm | - | YALI0F30019g | -
phopshoribosylaminoimidazole synthetase | ATP + 5'-phosphoribosyl-N-formylglycineamidine + 3.32377 prot_Q99148 → 2 H+_p+1 + ADP + phosphate + 5'-phosphoribosyl-5-aminoimidazole | cytoplasm | - | YALI0F21010g | -
phosphoribosylaminoimidazole-carboxylase | ATP + H2O + CO2 + 5'-phosphoribosyl-5-aminoimidazole + 1.65559 prot_Q6CDK7 → H+_p+1 + ADP + phosphate + phosphoribosyl-carboxy-aminoimidazole | cytoplasm | - | YALI0B23188g | -
inosine monophosphate cyclohydrolase | phosphoribosyl-formamido-carboxamide + 2.08773 prot_Q6C7Y2 → H2O + IMP | cytoplasm | - | YALI0D24409g | -
IMP dehydrogenase | NAD + H2O + IMP + 6.39216 prot_Q6C897 → H+_p+1 + NADH + xanthosine-5-phosphate | cytoplasm | - | YALI0D21530g | -
5'-nucleotidase (XMP) | H2O + xanthosine-5-phosphate + 0.821849 prot_Q6CBD2 → phosphate + xanthosine | cytoplasm | - | YALI0C19866g | -
GMP synthase | L-glutamine + ATP + H2O + xanthosine-5-phosphate + 2.545 prot_Q6CEF3 → 2 H+_p+1 + diphosphate + L-glutamate + AMP + GMP | cytoplasm | - | YALI0B16104g | -
5'-nucleotidase (GMP) | H2O + GMP + 2.79458 prot_Q6CHJ3 → phosphate + guanosine | cytoplasm | - | YALI0A08217g | -
gnnuc | guanosine + 5.65923 prot_Q6C307 → D-ribose + guanine | cytoplasm | - | YALI0F03597g | -
guanine phosphoribosyltransferase | PRPP + guanine + 1.50064 prot_Q6C5M6 → diphosphate + GMP | cytoplasm | - | YALI0E16753g | -
5'-nucleotidase (GMP) | H2O + GMP + 0.728058 prot_Q6CBD2 → phosphate + guanosine | cytoplasm | - | YALI0C19866g | -
guanosine phosphorylase | phosphate + guanosine + 0.0101132 prot_Q6BZX6 → guanine + alpha-D-ribose 1-phosphate | cytoplasm | - | YALI0F30129g | -
purine-nucleoside phosphorylase (deoxyguanosine) (reversible) | 2-deoxy-D-ribofuranose 1-phosphate + guanine + 0.0560707 prot_Q6BZX6 → phosphate + 2'-deoxyguanosine | cytoplasm | - | YALI0F30129g | -
purine-nucleoside phosphorylase (deoxyguanosine) | phosphate + 2'-deoxyguanosine + 0.0106737 prot_Q6BZX6 → 2-deoxy-D-ribofuranose 1-phosphate + guanine | cytoplasm | - | YALI0F30129g | -
purine-nucleoside phosphorylase (deoxyadenosine) (reversible) | adenine + 2-deoxy-D-ribofuranose 1-phosphate + 0.165142 prot_Q6BZX6 → phosphate + 2'-deoxyadenosine | cytoplasm | - | YALI0F30129g | -
purine-nucleoside phosphorylase (deoxyadenosine) | phosphate + 2'-deoxyadenosine + 0.0779856 prot_Q6BZX6 → adenine + 2-deoxy-D-ribofuranose 1-phosphate | cytoplasm | - | YALI0F30129g | -
adenine phosphoribosyltransferase | adenine + PRPP + 0.596314 prot_Q6CA53 → diphosphate + AMP | cytoplasm | - | YALI0D05797g | -
purine-nucleoside phosphorylase (adenosine) (reversible) | adenine + alpha-D-ribose 1-phosphate + 0.0738264 prot_Q6BZX6 → adenosine + phosphate | cytoplasm | - | YALI0F30129g | -
adenosine kinase | ATP + adenosine + 0.410545 prot_Q6C0M3 → H+_p+1 + ADP + AMP | cytoplasm | - | YALI0F23463g | -
purine-nucleoside phosphorylase (adenosine) | adenosine + phosphate + 0.00256787 prot_Q6BZX6 → adenine + alpha-D-ribose 1-phosphate | cytoplasm | - | YALI0F30129g | -
phosphopentomutase | alpha-D-ribose 1-phosphate + 7.97538 prot_Q6C7B1 → ribose-5-phosphate | cytoplasm | - | YALI0E02244g | -
phosphopentomutase (reversible) | ribose-5-phosphate + 6.40633 prot_Q6C7B1 → alpha-D-ribose 1-phosphate | cytoplasm | - | YALI0E02244g | -
phosphopentomutase | alpha-D-ribose 1-phosphate + 1.01158 prot_Q6C7B8 → ribose-5-phosphate | cytoplasm | - | YALI0E02090g | -
phosphopentomutase (reversible) | ribose-5-phosphate + 1.94843 prot_Q6C7B8 → alpha-D-ribose 1-phosphate | cytoplasm | - | YALI0E02090g | -
guanosine phosphorylase (reversible) | guanine + alpha-D-ribose 1-phosphate + 0.0560707 prot_Q6BZX6 → phosphate + guanosine | cytoplasm | - | YALI0F30129g | -
inosine phosphorylase (reversible) | hypoxanthine + alpha-D-ribose 1-phosphate + 0.0697572 prot_Q6BZX6 → inosine + phosphate | cytoplasm | - | YALI0F30129g | -
inosine phosphorylase | inosine + phosphate + 0.000316399 prot_Q6BZX6 → hypoxanthine + alpha-D-ribose 1-phosphate | cytoplasm | - | YALI0F30129g | -
hypoxanthine phosphoribosyltransferase (Hypoxanthine) | PRPP + hypoxanthine + 1.33762 prot_Q6C5M6 → diphosphate + IMP | cytoplasm | - | YALI0E16753g | -
inosine monophosphate cyclohydrolase (reversible) | H2O + IMP + 38.2987 prot_Q6C7Y2 → phosphoribosyl-formamido-carboxamide | cytoplasm | - | YALI0D24409g | -
5'-nucleotidase (IMP) | H2O + IMP + 51.923 prot_Q6C673 → inosine + phosphate | cytoplasm | - | YALI0E11913g | -
purine-nucleoside phosphorylase (deoxyinosine) (reversible) | 2-deoxy-D-ribofuranose 1-phosphate + hypoxanthine + 0.0697572 prot_Q6BZX6 → phosphate + 2'-deoxyinosine | cytoplasm | - | YALI0F30129g | -
purine-nucleoside phosphorylase (deoxyinosine) | phosphate + 2'-deoxyinosine + 0.0141295 prot_Q6BZX6 → 2-deoxy-D-ribofuranose 1-phosphate + hypoxanthine | cytoplasm | - | YALI0F30129g | -
phosphoribosylpyrophosphate synthetase | ATP + ribose-5-phosphate + 0.931559 prot_Q6C3T1 + 1.07584 prot_Q6CG51 → H+_p+1 + PRPP + AMP | cytoplasm | - | YALI0B00836g and YALI0E32351g | -
phosphoribosylpyrophosphate amidotransferase | L-glutamine + PRPP + H2O + 5.32964 prot_Q6CEI8 → diphosphate + L-glutamate + 5-phosphoribosylamine | cytoplasm | - | YALI0B15304g | -
phosphoribosylglycinamidine synthetase | ATP + L-glycine + 5-phosphoribosylamine + 7.7238 prot_Q99148 → H+_p+1 + ADP + phosphate + 5-phospho-ribosyl-glycineamide | cytoplasm | - | YALI0F21010g | -
glycinamide ribonucleotide transformylase | ATP + formate + 5-phospho-ribosyl-glycineamide + 0.826397 prot_standard → ADP + 5'-phosphoribosyl-N-formylglycineamide + phosphate | cytoplasm | - | - | -
phosphoribosylpyrophosphate synthetase | ATP + ribose-5-phosphate + 0.870512 prot_Q6C0G0 + 0.97274 prot_Q6CG51 → H+_p+1 + PRPP + AMP | cytoplasm | - | YALI0B00836g and YALI0F25047g | -
guanylate kinase | ATP + GMP + 0.0146602 prot_Q6CBQ9 → ADP + GDP | cytoplasm | - | YALI0C16434g | -
guanylate kinase (GMP:dATP) | dATP + GMP + 0.0146602 prot_Q6CBQ9 → GDP + dADP | cytoplasm | - | YALI0C16434g | -
deoxyadenylate kinase (reversible) | ADP + dADP + 2.86371 prot_Q6C2B0 → ATP + dAMP | cytoplasm | - | YALI0F09339g | -
5'-nucleotidase (dAMP) | H2O + dAMP + 2.47339 prot_Q6CHJ3 → phosphate + 2'-deoxyadenosine | cytoplasm | - | YALI0A08217g | -
5'-nucleotidase (dAMP) | H2O + dAMP + 0.92844 prot_Q6CBD2 → phosphate + 2'-deoxyadenosine | cytoplasm | - | YALI0C19866g | -
deoxyadenylate kinase | ATP + dAMP + 2.78774 prot_Q6C2B0 → ADP + dADP | cytoplasm | - | YALI0F09339g | -
guanylate kinase (GMP:dATP) (reversible) | GDP + dADP + 4.43804 prot_Q6CBQ9 → dATP + GMP | cytoplasm | - | YALI0C16434g | -
nucleoside diphosphate kinase (reversible) | ADP + dATP + 0.645571 prot_Q6C2B5 → ATP + dADP | cytoplasm | - | YALI0F09229g | -
nucleoside diphosphate kinase | ATP + dADP + 0.00228644 prot_Q6C2B5 → ADP + dATP | cytoplasm | - | YALI0F09229g | -
adenylosuccinate lyase (reversible) | fumarate + AMP + 0.880385 prot_Q6CE97 → adenylo-succinate | cytoplasm | - | YALI0B17402g | -
adenylosuccinate lyase | adenylo-succinate + 2.12957 prot_Q6CE97 → fumarate + AMP | cytoplasm | - | YALI0B17402g | -
urate oxidase | oxygen + urate + H2O + 4.58904 prot_Q6CHN2 → 5-hydroxyisourate + hydrogen peroxide | cytoplasm | - | YALI0A06974g | -
hydroxyisourate hydrolase | 5-hydroxyisourate + H2O + 4.46377 prot_Q6C2B4 → OHCU | cytoplasm | - | YALI0F09251g | -
OHCU decarboxylase | OHCU + 0.0248902 prot_Q6C0Q5 → allantoin + CO2 | cytoplasm | - | YALI0F22605g | -
OHCU decarboxylase (reversible) | allantoin + CO2 + 0.0159825 prot_Q6C0Q5 → OHCU | cytoplasm | - | YALI0F22605g | -
allantoate amidinohydrolase | allantoate + H2O + 0.00739267 prot_Q6C8N1 → urea + ureidoglycolic acid | cytoplasm | - | YALI0D18337g | -
allantoate amidinohydrolase (reversible) | urea + ureidoglycolic acid + 0.00181146 prot_Q6C8N1 → allantoate + H2O | cytoplasm | - | YALI0D18337g | -
ureidoglycolate hydrolase | ureidoglycolic acid + 0.166055 prot_Q6C2M0 → glyoxylate + urea | cytoplasm | - | YALI0F06710g | -
3',5'-cyclic-nucleotide phosphodiesterase | H2O + 3',5'-cyclic AMP + 1.61478 prot_Q6CHK1 → H+_p+1 + AMP | cytoplasm | - | YALI0A08041g | -
adenylate kinase | ATP + AMP + 0.00872307 prot_Q6CG57 → 2 ADP | cytoplasm | - | YALI0B00704g | -
adenylate kinase (reversible) | 2 ADP + 0.0195963 prot_Q6CG57 → ATP + AMP | cytoplasm | - | YALI0B00704g | -
adenylate kinase | ATP [mitochondrion] + AMP [mitochondrion] + 0.227964 prot_Q6C0A1 [cytoplasm] → 2 ADP [mitochondrion] | several | - | YALI0F26521g | -
adenylate kinase (reversible) | 2 ADP [mitochondrion] + 0.282895 prot_Q6C0A1 [cytoplasm] → ATP [mitochondrion] + AMP [mitochondrion] | several | - | YALI0F26521g | -
adenylate kinase (GTP) | GTP [mitochondrion] + AMP [mitochondrion] + 0.227964 prot_Q6C0A1 [cytoplasm] → ADP [mitochondrion] + GDP [mitochondrion] | several | - | YALI0F26521g | -
adenylate kinase (GTP) (reversible) | ADP [mitochondrion] + GDP [mitochondrion] + 0.282895 prot_Q6C0A1 [cytoplasm] → GTP [mitochondrion] + AMP [mitochondrion] | several | - | YALI0F26521g | -
5'-nucleotidase (AMP) | H2O + AMP + 1.47151 prot_Q6CHJ3 → adenosine + phosphate | cytoplasm | - | YALI0A08217g | -
5'-nucleotidase (AMP) | H2O + AMP + 0.615965 prot_Q6CBD2 → adenosine + phosphate | cytoplasm | - | YALI0C19866g | -
3',5'-cyclic-nucleotide phosphodiesterase | H2O + 3',5'-cyclic dAMP + 2.08931 prot_Q6CHK1 → H+_p+1 + dAMP | cytoplasm | - | YALI0A08041g | -
3',5'-cyclic-nucleotide phosphodiesterase | H2O + 3',5'-cyclic IMP + 1.69704 prot_Q6CHK1 → H+_p+1 + IMP | cytoplasm | - | YALI0A08041g | -
3',5'-cyclic-nucleotide phosphodiesterase | H2O + 3',5'-cyclic CMP + 1.2317 prot_Q6CHK1 → H+_p+1 + CMP | cytoplasm | - | YALI0A08041g | -
guanylate kinase (reversible) | ADP + GDP + 5.89519 prot_Q6CBQ9 → ATP + GMP | cytoplasm | - | YALI0C16434g | -
NAD nucleosidase nuclear | H2O [nucleus] + NAD [nucleus] + 1.27436 prot_Q6C8C7 [cytoplasm] → H+_p+1 [nucleus] + ADP-ribose [nucleus] + nicotinamide [nucleus] | several | - | YALI0D20724g | -
NAD nucleosidase nuclear | H2O [nucleus] + NAD [nucleus] + 0.0795772 prot_Q6CAJ8 [cytoplasm] → H+_p+1 [nucleus] + ADP-ribose [nucleus] + nicotinamide [nucleus] | several | - | YALI0D02145g | -
NAD nucleosidase nuclear | H2O [nucleus] + NAD [nucleus] + 1.74165 prot_Q6C219 [cytoplasm] → H+_p+1 [nucleus] + ADP-ribose [nucleus] + nicotinamide [nucleus] | several | - | YALI0F11583g | -
nucleoside diphosphatase | ADP + H2O + 0.251804 prot_Q6CBD9 → H+_p+1 + phosphate + AMP | cytoplasm | - | YALI0C19712g | -
nucleoside diphosphatase | GDP + H2O + 0.1877 prot_Q6CBD9 → H+_p+1 + phosphate + GMP | cytoplasm | - | YALI0C19712g | -
nucleoside diphosphate kinase | ATP + GDP + 0.00228644 prot_Q6C2B5 → ADP + GTP | cytoplasm | - | YALI0F09229g | -
nucleoside diphosphate kinase (reversible) | ADP + GTP + 0.0965025 prot_Q6C2B5 → ATP + GDP | cytoplasm | - | YALI0F09229g | -
nucleoside triphosphatase | GTP + H2O + 0.240599 prot_Q6CBD9 → H+_p+1 + GDP + phosphate | cytoplasm | - | YALI0C19712g | -
ribonucleoside-triphosphate reductase (ATP) | ATP + TRX1 + 0.201852 prot_Q6C399 → H2O + dATP + TRX1-disulphide | cytoplasm | - | YALI0F01496g | -
ribonucleoside-triphosphate reductase (GTP) | GTP + TRX1 + 0.415339 prot_Q6C399 → H2O + TRX1-disulphide + dGTP | cytoplasm | - | YALI0F01496g | -
nucleoside diphosphate kinase (reversible) | ADP + dGTP + 30.0961 prot_Q6C2B5 → ATP + dGDP | cytoplasm | - | YALI0F09229g | -
deoxyguanylate kinase (dGMP:ATP) (reversible) | ADP + dGDP + 6.45808 prot_Q6CBQ9 → ATP + dGMP | cytoplasm | - | YALI0C16434g | -
5'-nucleotidase (dGMP) | H2O + dGMP + 2.76901 prot_Q6CHJ3 → phosphate + 2'-deoxyguanosine | cytoplasm | - | YALI0A08217g | -
5'-nucleotidase (dGMP) | H2O + dGMP + 4.96251 prot_Q6CBD2 → phosphate + 2'-deoxyguanosine | cytoplasm | - | YALI0C19866g | -
deoxyguanylate kinase (dGMP:ATP) | ATP + dGMP + 0.064179 prot_Q6CBQ9 → ADP + dGDP | cytoplasm | - | YALI0C16434g | -
nucleoside diphosphate kinase | ATP + dGDP + 0.00228644 prot_Q6C2B5 → ADP + dGTP | cytoplasm | - | YALI0F09229g | -
2'-Deoxyguanosine 5'-triphosphate diphosphohydrolase | H2O + dGTP + 1.80798 prot_Q6CDL9 → H+_p+1 + diphosphate + dGMP | cytoplasm | - | YALI0B22924g | -
ribonucleotide reductase | ADP + TRX1 + 0.508436 prot_Q6CAF2 → H2O + dADP + TRX1-disulphide | cytoplasm | - | YALI0D03333g | -
ribonucleotide reductase | ADP + TRX1 + 0.260271 prot_Q6BZQ3 → H2O + dADP + TRX1-disulphide | cytoplasm | - | YALI0F31735g | -
ribonucleotide reductase | ADP + TRX1 + 3.03266 prot_Q6CFU6 → H2O + dADP + TRX1-disulphide | cytoplasm | - | YALI0B03630g | -
ribonucleotide reductase | GDP + TRX1 + 0.59126 prot_Q6CAF2 → H2O + dGDP + TRX1-disulphide | cytoplasm | - | YALI0D03333g | -
ribonucleotide reductase | GDP + TRX1 + 0.383501 prot_Q6BZQ3 → H2O + dGDP + TRX1-disulphide | cytoplasm | - | YALI0F31735g | -
ribonucleotide reductase | GDP + TRX1 + 25.922 prot_Q6CFU6 → H2O + dGDP + TRX1-disulphide | cytoplasm | - | YALI0B03630g | -
GTP diphosphohydrolase (diphosphate-forming); | GTP + H2O + 6.01137 prot_Q6C098 → H+_p+1 + diphosphate + GMP | cytoplasm | - | YALI0F26587g | -
GTP diphosphate-lyase (cyclizing; 3',5'-cyclic-GMP-forming) | GTP + H2O + 0.0847643 prot_Q6CDL9 → H+_p+1 + diphosphate + 3',5'-cyclic GMP | cytoplasm | - | YALI0B22924g | -
3',5'-cyclic-nucleotide phosphodiesterase | H2O + 3',5'-cyclic GMP + 1.73731 prot_Q6CHK1 → H+_p+1 + GMP | cytoplasm | - | YALI0A08041g | -
ADP-ribose ribophosphohydrolase | ADP-ribose + H2O + 0.0152675 prot_Q6C2H6 → 2 H+_p+1 + AMP + ribose-5-phosphate | cytoplasm | - | YALI0F07821g | -
adenosylmethionine-8-amino-7-oxononanoate transaminase | 8-amino-7-oxononanoate + S-adenosyl-L-methionine + 2.31179 prot_Q6CHH7 → 7,8-diaminononanoate + S-adenosyl-4-methylthio-2-oxobutanoate | cytoplasm | - | YALI0A08734g | -
adenosylmethionine-8-amino-7-oxononanoate transaminase (reversible) | 7,8-diaminononanoate + S-adenosyl-4-methylthio-2-oxobutanoate + 2.40788 prot_Q6CHH7 → 8-amino-7-oxononanoate + S-adenosyl-L-methionine | cytoplasm | - | YALI0A08734g | -
adenosylmethionine-8-amino-7-oxononanoate transaminase | 8-amino-7-oxononanoate + S-adenosyl-L-methionine + 1.29943 prot_Q6CCX7 → 7,8-diaminononanoate + S-adenosyl-4-methylthio-2-oxobutanoate | cytoplasm | - | YALI0C05709g | -
adenosylmethionine-8-amino-7-oxononanoate transaminase (reversible) | 7,8-diaminononanoate + S-adenosyl-4-methylthio-2-oxobutanoate + 1.0274 prot_Q6CCX7 → 8-amino-7-oxononanoate + S-adenosyl-L-methionine | cytoplasm | - | YALI0C05709g | -
nucleoside diphosphatase | H2O + IDP + 0.24361 prot_Q6CBD9 → H+_p+1 + phosphate + IMP | cytoplasm | - | YALI0C19712g | -
nucleoside diphosphate kinase | ATP + IDP + 0.00228644 prot_Q6C2B5 → ADP + ITP | cytoplasm | - | YALI0F09229g | -
nucleoside diphosphate kinase (reversible) | ADP + ITP + 0.197729 prot_Q6C2B5 → ATP + IDP | cytoplasm | - | YALI0F09229g | -
nucleoside triphosphatase | H2O + ITP + 0.184848 prot_Q6CBD9 → H+_p+1 + phosphate + IDP | cytoplasm | - | YALI0C19712g | -
Inosine 5'-triphosphate pyrophosphohydrolase | H2O + ITP + 0.0797721 prot_Q6CDL9 → H+_p+1 + diphosphate + IMP | cytoplasm | - | YALI0B22924g | -
nucleoside diphosphate kinase | ATP + dIDP + 0.00228644 prot_Q6C2B5 → ADP + dITP | cytoplasm | - | YALI0F09229g | -
nucleoside diphosphate kinase (reversible) | ADP + dITP + 6.97881 prot_Q6C2B5 → ATP + dIDP | cytoplasm | - | YALI0F09229g | -
2'-Deoxyinosine-5'-triphosphate pyrophosphohydrolase | H2O + dITP + 153.434 prot_Q6CC38 → H+_p+1 + 2'-deoxyinosine-5-phosphate + diphosphate | cytoplasm | - | YALI0C12771g | -
purine-nucleoside phosphorylase (adenosine) | phosphate [mitochondrion] + adenosine [mitochondrion] + 0.00256787 prot_Q6BZX6 [cytoplasm] → adenine [mitochondrion] + alpha-D-ribose 1-phosphate [mitochondrion] | several | - | YALI0F30129g | -
purine-nucleoside phosphorylase (adenosine) (reversible) | adenine [mitochondrion] + alpha-D-ribose 1-phosphate [mitochondrion] + 0.0738264 prot_Q6BZX6 [cytoplasm] → phosphate [mitochondrion] + adenosine [mitochondrion] | several | - | YALI0F30129g | -
guanosine phosphorylase (reversible) | alpha-D-ribose 1-phosphate [mitochondrion] + guanine [mitochondrion] + 0.0560707 prot_Q6BZX6 [cytoplasm] → phosphate [mitochondrion] + guanosine [mitochondrion] | several | - | YALI0F30129g | -
guanosine phosphorylase | phosphate [mitochondrion] + guanosine [mitochondrion] + 0.0101132 prot_Q6BZX6 [cytoplasm] → alpha-D-ribose 1-phosphate [mitochondrion] + guanine [mitochondrion] | several | - | YALI0F30129g | -

Genes: YALI0F06710g, YALI0E16753g, YALI0D05797g, YALI0F23463g, YALI0E11495g, YALI0A08734g, YALI0C05709g, YALI0B18759g, YALI0B00704g, YALI0F26521g, YALI0B17402g, YALI0E28963g, YALI0A08217g, YALI0C19866g, YALI0F09339g, YALI0D18337g, YALI0F23243g, YALI0E32736g, YALI0F30349g, YALI0C16434g, YALI0E32527g, YALI0A08041g, YALI0D03069g, YALI0B16104g, YALI0F03597g, YALI0E25740g, YALI0D21530g, YALI0D24409g, YALI0D20724g, YALI0D02145g, YALI0F11583g, YALI0E11913g, YALI0C19712g, YALI0F30019g, YALI0F09229g, YALI0F21010g, YALI0E02244g, YALI0E02090g, YALI0E33033g, YALI0B23188g, YALI0B15304g, YALI0B00836g, YALI0E32351g, YALI0F25047g, YALI0F30129g, YALI0F01496g, YALI0D03333g, YALI0F31735g, YALI0B03630g, YALI0F26587g, YALI0B22924g, YALI0C12771g, YALI0F07821g, YALI0A06974g, YALI0F09251g, YALI0F22605g

Subsystem: Purine metabolism